# Cardiolipin Biosynthesis CL(10:0/17:0/23:0/23:0) (SMP0178476)

Organism: Homo sapiens
Category: Metabolic

## Description
Cardiolipin (CL) is an important component of the inner mitochondrial membrane where it constitutes about 20% of the total lipid composition. It is essential for the optimal function of numerous enzymes that are involved in mitochondrial energy metabolism (Wikipedia). Cardiolipin biosynthesis occurs mainly in the mitochondria, but there also exists an alternative synthesis route for CDP-diacylglycerol that takes place in the endoplasmic reticulum. This second route may supplement this pathway. All membrane-localized enzymes are coloured dark green in the image. First, dihydroxyacetone phosphate (or glycerone phosphate) from glycolysis is used by the cytosolic enzyme glycerol-3-phosphate dehydrogenase [NAD(+)] to synthesize sn-glycerol 3-phosphate. Second, the mitochondrial outer membrane enzyme glycerol-3-phosphate acyltransferase esterifies an acyl-group to the sn-1 position of sn-glycerol 3-phosphate to form 1-acyl-sn-glycerol 3-phosphate (lysophosphatidic acid or LPA). Third, the enzyme 1-acyl-sn-glycerol-3-phosphate acyltransferase converts LPA into phosphatidic acid (PA or 1,2-diacyl-sn-glycerol 3-phosphate) by esterifying an acyl-group to the sn-2 position of the glycerol backbone. PA is then transferred to the inner mitochondrial membrane to continue cardiolipin synthesis. Fourth, magnesium-dependent phosphatidate cytidylyltransferase catalyzes the conversion of PA into CDP-diacylglycerol. Fifth, CDP-diacylglycerol--glycerol-3-phosphate 3-phosphatidyltransferase synthesizes phosphatidylglycerophosphate (PGP). Sixth, phosphatidylglycerophosphatase and protein-tyrosine phosphatase dephosphorylates PGP to form phosphatidylglycerol (PG). Last, cardiolipin synthase catalyzes the synthesis of cardiolipin by transferring a phosphatidyl group from a second CDP-diacylglycerol to PG. It requires a divalent metal cation cofactor.

## References
PMID 16678169, PMID 21173190, PMID 22409430, PMID 18238778, PMID 16460752, PMID 24549054, PMID 7772607, PMID 14702039, PMID 17974005